A KEGG organism pathway
Organism: Bacillus pumilus MTCC B6033 (Prokaryotes > Bacteria > Bacilli > Bacillus)
Derived from the reference map by orthology, which does not show that the pathway is active here.
Only part of this genome's gene assignments is listed here.

Interactions and regulation (reference wiring, genes placed by orthology)
* Key: -> activation, -| inhibition, => induced expression, =| repressed expression, --- binding, -+- dissociation, ..> indirect effect, -/- lost interaction, ... state change.
* Sulfate/Thiosulfate is linked to the complex of BW16_06640 [cysA] + cysW + BW16_06630 [cysU] (relation type not given)
* Orthophosphate is linked to the complex of pstB/BW16_12055 [pstB] + BW16_12060 [pstA] + BW16_12065 [pstC] + BW16_12070 [pstS] (relation type not given)
* L-Glutamine is linked to the complex of BW16_18490 [glnQ] + BW16_18495 [glnP] + BW16_18500 [glnH] (relation type not given)
* Teichoic acid is linked to the complex of BW16_17200 [tagH] + BW16_17205 [tagG] (relation type not given)
* L-Aspartate/L-Glutamate/L-Glutamine is linked to the complex of BW16_12925 [peb1A] + BW16_12930 [peb1B]/BW16_12935 [peb1B] + BW16_12920 [peb1C] (relation type not given)
* Sodium cation is linked to the complex of BW16_01610 [natA] + BW16_01615 [natB] (relation type not given)
* Molybdate is linked to the complex of BW16_16170 [modB] + BW16_16165 [modA] (relation type not given)
* L-Cystine is linked to the complex of BW16_02055 [tcyC] + BW16_01920 [tcyA]/BW16_02065 [tcyA] (relation type not given)
* L-Cystine is linked to the complex of BW16_12730 [tcyN]/BW16_18030 [tcyN] + BW16_12740 [tcyL] + BW16_18020 [tcyK] (relation type not given)
* Bacitracin is linked to the complex of BW16_13990 [bceA] + BW16_13995 [bceB] (relation type not given)
* L-Arginine/L-Lysine/L-Histidine is linked to the complex of BW16_11605 [artP] + BW16_11600 [artQ] + BW16_11595 [artR] (relation type not given)
* S-Methyl-L-cysteine is linked to the complex of BW16_02110 [yxeO] + BW16_02105 [yxeN] + BW16_02100 [yxeM] (relation type not given)
* Maltose/Maltodextrin is linked to BW16_05005 [msmX] (relation type not given)
* Betaine/Choline/L-Proline is linked to the complex of BW16_01705 [proV] + BW16_01710 [proW] + BW16_01715 [proX] (relation type not given)
* Betaine/Choline/L-Proline is linked to the complex of BW16_16355 [opuA]/BW16_19765 [opuA] + BW16_16350 [opuBD] (relation type not given)
* Galactose oligosaccharide/Cyclomaltodextrin/Maltodextrin is linked to the complex of BW16_05005 [msmX] + BW16_19170 [ganQ] + BW16_19165 [ganP] + BW16_19160 [cycB] (relation type not given)
* Melibiose/Raffinose/Isomaltotriose is linked to the complex of BW16_05005 [msmX] + BW16_09610 [msmG] + BW16_09615 [msmF] + BW16_09620 [msmE] (relation type not given)
* Mannitol/D-Sorbitol is linked to BW16_05005 [msmX] (relation type not given)
* D-Methionine is linked to the complex of BW16_15850 [metN] + BW16_15845 [metI] + BW16_15840 [metQ] (relation type not given)
* Sucrose/Maltose/alpha,alpha-Trehalose is linked to BW16_05005 [msmX] (relation type not given)
* Oligopeptide is linked to the complex of BW16_06110 [oppF] + BW16_06105 [oppD] + BW16_06100 [oppC] + BW16_06095 [oppB] + BW16_06090 [oppA] (relation type not given)
* Dipeptide is linked to the complex of BW16_06745 [dppD] + BW16_06740 [dppC] + BW16_06735 [dppB1] (relation type not given)
* Nickel(2+) is linked to the complex of BW16_16475 [nikE]/BW16_16600 [nikE] + BW16_16480 [nikD]/BW16_16605 [nikD] + nikC/BW16_16610 [nikC] (relation type not given)
* Cellobiose is linked to BW16_05005 [msmX] (relation type not given)
* alpha-1,5-L-Arabinobiose/alpha-1,5-L-Arabinotriose/alpha-1,5-L-Arabinotetraose is linked to BW16_05005 [msmX] (relation type not given)
* Chitobiose is linked to BW16_05005 [msmX] (relation type not given)
* Manganese is linked to the complex of BW16_16210 [mntA] + BW16_16215 [mntB] + BW16_16220 [mntC] (relation type not given)
* D-Glucose/D-Mannose is linked to the complex of BW16_05005 [msmX] + BW16_17265 [gtsC] + BW16_17270 [gtsB] + BW16_17275 [gtsA] (relation type not given)
* Adenosine/Inosine/Uridine is linked to the complex of BW16_15300 [bmpA] + BW16_15315 [nupC] + BW16_15305 [nupA] + BW16_15310 [nupB] (relation type not given)
* Zinc cation is linked to the complex of BW16_12145 [znuC] + BW16_12140 [znuB] + BW16_14605 [znuA] (relation type not given)
* AI-2/D-Ribose/D-Xylose is linked to the complex of BW16_17415 [rbsA] + rbsC + BW16_17425 [rbsB] (relation type not given)
* Biotin is linked to cbiO (relation type not given)

Genes
* BW16_01705: glycine/betaine ABC transporter ATP-binding protein [K02000; EC 7.6.2.9]
* BW16_01710: glycine betaine/proline transport system permease protein [K02001]
* BW16_01715: glycine betaine/proline transport system substrate-binding protein [K02002]
* BW16_16170: molybdate transport system permease protein [K02018]
* BW16_16165: molybdate transport system substrate-binding protein [K02020]
* pstB (BW16_12050): phosphate ABC transporter ATP-binding protein [K02036; EC 7.3.2.1]
* BW16_12055: phosphate ABC transporter ATP-binding protein [K02036; EC 7.3.2.1]
* BW16_12065: phosphate transport system permease protein [K02037]
* BW16_12060: phosphate transport system permease protein [K02038]
* BW16_12070: phosphate transport system substrate-binding protein [K02040]
* BW16_06640: sulfate ABC transporter [K02045; EC 7.3.2.3]
* BW16_06630: sulfate/thiosulfate transport system permease protein [K02046]
* cysW (BW16_06635): sulfate/thiosulfate transport system permease protein [K02047]
* BW16_15850: D-methionine transport system ATP-binding protein [K02071]
* BW16_15845: D-methionine transport system permease protein [K02072]
* BW16_15840: D-methionine transport system substrate-binding protein [K02073]
* BW16_01920: amino acid ABC transporter substrate-binding protein [K02424]
* BW16_02065: L-cystine-binding protein TcyA [K02424]
* BW16_16350: choline ABC transporter permease [K05846]
* BW16_16355: glycine/betaine ABC transporter ATP-binding protein [K05847; EC 7.6.2.9]
* BW16_19765: glycine/betaine ABC transporter ATP-binding protein [K05847; EC 7.6.2.9]
* BW16_17410: ribose ABC transporter [K06726; EC 5.4.99.62]
* BW16_15300: hypothetical protein [K07335]
* BW16_17205: teichoic acid transport system permease protein [K09692]
* BW16_17200: teichoic acid ABC transporter ATP-binding protein [K09693; EC 7.5.2.4]
* BW16_01615: sodium transport system permease protein [K09696]
* BW16_01610: ABC transporter ATP-binding protein [K09697; EC 7.2.2.4]
* BW16_16955: cell division transport system permease protein [K09811]
* BW16_16960: cell division transport system ATP-binding protein [K09812]
* BW16_14605: zinc transport system substrate-binding protein [K09815]
* BW16_12140: zinc transport system permease protein [K09816]
* BW16_12145: ABC transporter [K09817; EC 7.2.2.20]
* BW16_02055: amino acid ABC transporter ATPase [K10010; EC 7.4.2.1]
* BW16_18500: glutamine transport system substrate-binding protein [K10036]
* BW16_18495: glutamine transport system permease protein [K10037]
* BW16_18490: peptide ABC transporter ATP-binding protein [K10038; EC 7.4.2.1]
* BW16_12925: aspartate/glutamate/glutamine transport system substrate-binding protein [K10039]
* BW16_12930: glutamine ABC transporter permease [K10040]
* BW16_12935: glutamine ABC transporter permease [K10040]
* BW16_12920: amino acid ABC transporter ATPase [K10041; EC 7.4.2.1]
* BW16_05005: multiple sugar transport system ATP-binding protein [K10112; EC 7.5.2.-]
* BW16_09620: raffinose/stachyose/melibiose transport system substrate-binding protein [K10117]
* BW16_09615: raffinose/stachyose/melibiose transport system permease protein [K10118]
* BW16_09610: raffinose/stachyose/melibiose transport system permease protein [K10119]
* BW16_17425: ribose transport system substrate-binding protein [K10439]
* rbsC (BW16_17420): ribose transport system permease protein [K10440]
* BW16_17415: D-ribose transporter ATP-binding protein [K10441; EC 7.5.2.7]
* BW16_06110: oligopeptide transport system ATP-binding protein [K10823]
* BW16_16475: nickel ABC transporter ATP-binding protein [K10824; EC 7.2.2.11]
* BW16_16600: peptide ABC transporter ATP-binding protein [K10824; EC 7.2.2.11]
* BW16_13990: bacitracin transport system ATP-binding protein [K11631]
* BW16_13995: bacitracin transport system permease protein [K11632]
* BW16_06090: oligopeptide transport system substrate-binding protein [K15580]
* BW16_06095: oligopeptide transport system permease protein [K15581]
* BW16_06100: oligopeptide transport system permease protein [K15582]
* BW16_06105: oligopeptide transport system ATP-binding protein [K15583]
* nikC (BW16_16485): nickel transport system permease protein [K15586]
* BW16_16610: nickel transport system permease protein [K15586]
* BW16_16480: nickel ABC transporter ATP-binding protein [K15587; EC 7.2.2.11]
* BW16_16605: ABC transporter ATP-binding protein [K15587; EC 7.2.2.11]
* BW16_19160: arabinogalactan oligomer / maltooligosaccharide transport system substrate-binding protein [K15770]
* BW16_19165: arabinogalactan oligomer / maltooligosaccharide transport system permease protein [K15771]
* BW16_19170: arabinogalactan oligomer / maltooligosaccharide transport system permease protein [K15772]
* BW16_18630: ATP-binding cassette, subfamily C, bacterial CydC [K16012]
* BW16_18635: ATP-binding cassette, subfamily C, bacterial CydD [K16013]
* BW16_06735: dipeptide transport system permease protein [K16200]
* BW16_06740: dipeptide transport system permease protein [K16201]
* BW16_06745: dipeptide transport system ATP-binding protein [K16202]
* cbiO (BW16_00875): energy-coupling factor transport system ATP-binding protein [K16786; EC 7.-.-.-]
* cbiO (BW16_00880): energy-coupling factor transport system ATP-binding protein [K16787; EC 7.-.-.-]
* BW16_14415: acetoin utilization transport system permease protein [K16918]
* BW16_14425: acetoin utilization transport system permease protein [K16919]
* BW16_14420: acetoin utilization transport system ATP-binding protein [K16920]
* BW16_14430: acetoin utilization transport system ATP-binding protein [K16921]
* BW16_18020: L-cystine-binding protein TcyK [K16957]
* BW16_12740: amino acid ABC transporter permease [K16958]
* BW16_12730: amino acid ABC transporter ATP-binding protein [K16960; EC 7.4.2.1]
* BW16_18030: amino acid ABC transporter ATP-binding protein [K16960; EC 7.4.2.1]
* BW16_02100: putative S-methylcysteine transport system substrate-binding protein [K16961]
* BW16_02105: putative S-methylcysteine transport system permease protein [K16962]
* BW16_02110: putative S-methylcysteine transport system ATP-binding protein [K16963]
* BW16_11600: arginine/lysine/histidine transport system permease protein [K17077]
* BW16_17275: glucose/mannose transport system substrate-binding protein [K17315]
* BW16_17270: glucose/mannose transport system permease protein [K17316]
* BW16_17265: glucose/mannose transport system permease protein [K17317]
* BW16_09975: ATP-binding cassette, subfamily B, multidrug efflux pump [K18887]
* BW16_09980: ATP-binding cassette, subfamily B, multidrug efflux pump [K18888]
* BW16_04980: ATP-binding cassette, subfamily B, multidrug efflux pump [K18889]
* BW16_04985: ATP-binding cassette, subfamily B, multidrug efflux pump [K18890]
* BW16_16595: pleuromutilin/lincosamide/streptogramin A transport system ATP-binding/permease protein [K19349]
* BW16_16210: manganese transporter [K19973; EC 7.2.2.5]
* BW16_16220: manganese transport system substrate-binding protein [K19975]
* BW16_16215: manganese transport system permease protein [K19976]
* BW16_11605: arginine/lysine/histidine transporter system substrate-binding protein [K23059]
* BW16_11595: peptide ABC transporter ATP-binding protein [K23060; EC 7.4.2.1]
* BW16_06625: sulfate/thiosulfate transport system substrate-binding protein [K23163]
* BW16_15310: general nucleoside transport system permease protein [K23535]
* BW16_15315: general nucleoside transport system permease protein [K23536]
* BW16_15305: general nucleoside transport system ATP-binding protein [K23537]

This pathway is ABC transporters - Bacillus pumilus MTCC B6033.
KEGG pathway bpum02010
Class: Environmental Information Processing > Membrane transport

The ATP-binding cassette (ABC) transporters form one of the largest known protein families, and are widespread in bacteria, archaea, and eukaryotes. They couple ATP hydrolysis to active transport of a wide variety of substrates such as ions, sugars, lipids, sterols, peptides, proteins, and drugs. The structure of a prokaryotic ABC transporter usually consists of three components; typically two integral membrane proteins each having six transmembrane segments, two peripheral proteins that bind and hydrolyze ATP, and a periplasmic (or lipoprotein) substrate-binding protein. Many of the genes for the three components form operons as in fact observed in many bacterial and archaeal genomes. On the other hand, in a typical eukaryotic ABC transporter, the membrane spanning protein and the ATP-binding protein are fused, forming a multi-domain protein with the membrane-spanning domain (MSD) and the nucleotide-binding domain (NBD).
